A KEGG organism pathway
Organism: Burkholderia cenocepacia J2315 (Prokaryotes > Bacteria > Betaproteobacteria > Burkholderia)
Derived from the reference map by orthology, which does not show that the pathway is active here.

[Reaction sequence 1]
Step 1: Acetyl-CoA + Oxaloacetate <=> Citrate. Citrate + CoA <=> Acetyl-CoA + H2O + Oxaloacetate (R00351, EC 2.3.3.1, 2.3.3.5). Catalysed by citrate synthase: BCAL2746, gltA (BCAM0972); 2-methylcitrate synthase: prpC (BCAM2702).
Step 2: Citrate <=> Isocitrate. Citrate <=> cis-Aconitate + H2O (R01325, EC 4.2.1.3). Catalysed by aconitate hydratase: citB (BCAM0961); aconitate hydratase 2 / 2-methylisocitrate dehydratase: acnB (BCAM1833). Then: Isocitrate <=> cis-Aconitate + H2O (R01900, EC 4.2.1.3). Catalysed by aconitate hydratase: citB; aconitate hydratase 2 / 2-methylisocitrate dehydratase: acnB. Alternatively: Citrate <=> Isocitrate (R01324, EC 4.2.1.3). Catalysed by aconitate hydratase: citB; aconitate hydratase 2 / 2-methylisocitrate dehydratase: acnB.
Step 3: Isocitrate => 2-Oxoglutarate. Isocitrate + NADP+ <=> Oxalosuccinate + NADPH + H+ (R01899, EC 1.1.1.42). Catalysed by isocitrate dehydrogenase: BCAL2735, BCAL2736. Then: Oxalosuccinate <=> 2-Oxoglutarate + CO2 (R00268, EC 1.1.1.42). Catalysed by isocitrate dehydrogenase: BCAL2735, BCAL2736. Alternatively: Isocitrate + NADP+ <=> 2-Oxoglutarate + CO2 + NADPH + H+ (R00267, EC 1.1.1.42). Catalysed by isocitrate dehydrogenase: BCAL2735, BCAL2736.
Step 4: 2-Oxoglutarate + Enzyme N6-(lipoyl)lysine => [Dihydrolipoyllysine-residue succinyltransferase] S-succinyldihydrolipoyllysine. 2-Oxoglutarate + Thiamin diphosphate <=> 3-Carboxy-1-hydroxypropyl-ThPP + CO2 (R00621, EC 1.2.4.2). Catalysed by 2-oxoglutarate dehydrogenase E1 component: sucA (BCAL1515). Then: 3-Carboxy-1-hydroxypropyl-ThPP + Enzyme N6-(lipoyl)lysine <=> [Dihydrolipoyllysine-residue succinyltransferase] S-succinyldihydrolipoyllysine + Thiamin diphosphate (R03316, EC 1.2.4.2). Catalysed by 2-oxoglutarate dehydrogenase E1 component: sucA. Alternatively: 2-Oxoglutarate + Enzyme N6-(lipoyl)lysine <=> [Dihydrolipoyllysine-residue succinyltransferase] S-succinyldihydrolipoyllysine + CO2 (R01700, EC 1.2.4.2). Catalysed by 2-oxoglutarate dehydrogenase E1 component: sucA.
Step 5: [Dihydrolipoyllysine-residue succinyltransferase] S-succinyldihydrolipoyllysine <=> Succinyl-CoA + Enzyme N6-(dihydrolipoyl)lysine. Succinyl-CoA + Enzyme N6-(dihydrolipoyl)lysine <=> CoA + [Dihydrolipoyllysine-residue succinyltransferase] S-succinyldihydrolipoyllysine (R02570, EC 2.3.1.61). Catalysed by 2-oxoglutarate dehydrogenase E2 component (dihydrolipoamide succinyltransferase): sucB (BCAL1516).
Step 6: Enzyme N6-(dihydrolipoyl)lysine <=> Enzyme N6-(lipoyl)lysine. Enzyme N6-(dihydrolipoyl)lysine + NAD+ <=> Enzyme N6-(lipoyl)lysine + NADH + H+ (R07618, EC 1.8.1.4). Catalysed by dihydrolipoyl dehydrogenase: lpdV (BCAL1215), odhL (BCAL1517), BCAL2207.
Step 7: Succinyl-CoA <=> Succinate. ATP + Succinate + CoA <=> ADP + Orthophosphate + Succinyl-CoA (R00405, EC 6.2.1.5). Catalysed by succinyl-CoA synthetase alpha subunit: sucD (BCAL0957); succinyl-CoA synthetase beta subunit: sucC (BCAL0956). Alternatively: Succinyl-CoA + Acetate <=> Acetyl-CoA + Succinate (R10343, EC 2.8.3.18). Catalysed by succinyl-CoA:acetate CoA-transferase: BCAM1250.
Step 8: Succinate <=> Fumarate. Quinone + Succinate <=> Hydroquinone + Fumarate (R02164, EC 1.3.5.1). Catalysed by succinate dehydrogenase flavoprotein subunit: sdhA (BCAM0969); succinate dehydrogenase iron-sulfur subunit: sdhB (BCAM0970); succinate dehydrogenase cytochrome b subunit: BCAM0967; succinate dehydrogenase membrane anchor subunit: BCAM0968.
Step 9: Fumarate <=> (S)-Malate. (S)-Malate <=> Fumarate + H2O (R01082, EC 4.2.1.2). Catalysed by fumarate hydratase, class I: BCAL2287; fumarate hydratase, class II: fumC (BCAL2908).
Step 10: (S)-Malate => Oxaloacetate. (S)-Malate + NAD+ <=> Oxaloacetate + NADH + H+ (R00342, EC 1.1.1.37). Catalysed by malate dehydrogenase: mdh (BCAM0965). Alternatively: (S)-Malate + Quinone <=> Oxaloacetate + Hydroquinone (R00361, EC 1.1.5.4). Catalysed by malate dehydrogenase (quinone): mqo (BCAM0175).

[Reaction sequence 2]
Step 1: Pyruvate + Thiamin diphosphate => 2-(alpha-Hydroxyethyl)thiamine diphosphate. Pyruvate + Thiamin diphosphate <=> 2-(alpha-Hydroxyethyl)thiamine diphosphate + CO2 (R00014, EC 1.2.4.1). Catalysed by pyruvate dehydrogenase E1 component: BCAL2209, BCAM1944, BCAS0711.
Step 2: 2-(alpha-Hydroxyethyl)thiamine diphosphate + Enzyme N6-(lipoyl)lysine <=> [Dihydrolipoyllysine-residue acetyltransferase] S-acetyldihydrolipoyllysine + Thiamin diphosphate (R03270, EC 1.2.4.1). Catalysed by pyruvate dehydrogenase E1 component: BCAL2209, BCAM1944, BCAS0711.
Step 3: [Dihydrolipoyllysine-residue acetyltransferase] S-acetyldihydrolipoyllysine <=> Acetyl-CoA + Enzyme N6-(dihydrolipoyl)lysine. Acetyl-CoA + Enzyme N6-(dihydrolipoyl)lysine <=> CoA + [Dihydrolipoyllysine-residue acetyltransferase] S-acetyldihydrolipoyllysine (R02569, EC 2.3.1.12). Catalysed by pyruvate dehydrogenase E2 component (dihydrolipoyllysine-residue acetyltransferase): acoC (BCAL1909), pdhB (BCAL2208).
Alternative to steps 1-3: Pyruvate => Acetyl-CoA. Pyruvate + CoA + NAD+ <=> Acetyl-CoA + CO2 + NADH + H+ (R00209, EC 1.2.1.104). Catalysed by pyruvate dehydrogenase E1 component: BCAL2209, BCAM1944, BCAS0711; dihydrolipoyl dehydrogenase: lpdV, odhL, BCAL2207; pyruvate dehydrogenase E2 component (dihydrolipoyllysine-residue acetyltransferase): acoC, pdhB.
Step 4: Enzyme N6-(dihydrolipoyl)lysine <=> Enzyme N6-(lipoyl)lysine. Reaction R07618 (lpdV, odhL, BCAL2207), as in step 6 of reaction sequence 1.

[Further reactions]
Oxaloacetate => Phosphoenolpyruvate. GTP + Oxaloacetate <=> GDP + Phosphoenolpyruvate + CO2 (R00431, EC 4.1.1.32). Catalysed by phosphoenolpyruvate carboxykinase (GTP): pckG (BCAM1581).
Oxaloacetate => Phosphoenolpyruvate. ITP + Oxaloacetate <=> IDP + Phosphoenolpyruvate + CO2 (R00726, EC 4.1.1.32). Catalysed by phosphoenolpyruvate carboxykinase (GTP): pckG.

[Compounds on the reference map, across all species]
Pyruvate; Acetyl-CoA; 2-Oxoglutarate; Oxaloacetate; Succinate; Thiamin diphosphate; Phosphoenolpyruvate; Succinyl-CoA; Fumarate; (S)-Malate; Citrate; Isocitrate; cis-Aconitate; 2-(alpha-Hydroxyethyl)thiamine diphosphate; Oxalosuccinate; 3-Carboxy-1-hydroxypropyl-ThPP; Enzyme N6-(lipoyl)lysine; Enzyme N6-(dihydrolipoyl)lysine; [Dihydrolipoyllysine-residue succinyltransferase] S-succinyldihydrolipoyllysine; [Dihydrolipoyllysine-residue acetyltransferase] S-acetyldihydrolipoyllysine

The pathway described above: Citrate cycle (TCA cycle) - Burkholderia cenocepacia J2315
KEGG pathway bcj00020
Class: Metabolism > Carbohydrate metabolism

The citrate cycle (TCA cycle, Krebs cycle) is an important aerobic pathway for the final steps of the oxidation of carbohydrates and fatty acids. The cycle starts with acetyl-CoA, the activated form of acetate, derived from glycolysis and pyruvate oxidation for carbohydrates and from beta oxidation of fatty acids. The two-carbon acetyl group in acetyl-CoA is transferred to the four-carbon compound of oxaloacetate to form the six-carbon compound of citrate. In a series of reactions two carbons in citrate are oxidized to CO2 and the reaction pathway supplies NADH for use in the oxidative phosphorylation and other metabolic processes. The pathway also supplies important precursor metabolites including 2-oxoglutarate. At the end of the cycle the remaining four-carbon part is transformed back to oxaloacetate. According to the genome sequence data, many organisms seem to lack genes for the full cycle, but contain genes for specific segments.

[Modules complete in this genome]
Citrate cycle, first carbon oxidation, oxaloacetate => 2-oxoglutarate (M00010)
Citrate cycle, second carbon oxidation, 2-oxoglutarate => oxaloacetate (M00011)
Gluconeogenesis, oxaloacetate => fructose-6P (M00003)
Citrate cycle (TCA cycle, Krebs cycle) (M00009)
Pyruvate oxidation, pyruvate => acetyl-CoA (M00307)
Methylcitrate cycle (M00982)

[Related pathways]
Glycolysis / Gluconeogenesis; Ascorbate and aldarate metabolism; Fatty acid biosynthesis; Fatty acid degradation; Oxidative phosphorylation; Arginine biosynthesis; Alanine, aspartate and glutamate metabolism; Valine, leucine and isoleucine degradation; Tyrosine metabolism; D-Amino acid metabolism; Glyoxylate and dicarboxylate metabolism
